Transport, Inner Membrane in Serratia marcescens subsp marcescens Db11 (part 1 of 2)
Subsystem of EMBL GEMs Serratia marcescens subsp marcescens Db11, a genome-scale metabolic model of Serratia marcescens subsp marcescens Db11. It holds 283 reactions and 240 genes.
The model file names no subsystems; reactions are grouped by the subsystem or pathway that their identifiers have in BiGG, VMH, KEGG or MetaCyc, so a group may be only a fragment of its pathway.

1. 1,2 diacylglycerol transport via flipping (periplasm to cytoplasm, n-C16:1) (12DGR161tipp)
   1,2-Diacyl-sn-glycerol (dihexadec-9-enoyl, n-C16:1) [periplasm] => 1,2-Diacyl-sn-glycerol (dihexadec-9-enoyl, n-C16:1) [cytosol]

2. 1,2 diacylglycerol transport via flipping (periplasm to cytoplasm, n-C18:1) (12DGR181tipp)
   1,2-Diacyl-sn-glycerol (dioctadec-11-enoyl, n-C18:1) [periplasm] => 1,2-Diacyl-sn-glycerol (dioctadec-11-enoyl, n-C18:1) [cytosol]

3. (R)-Propane-1,2-diol facilitated transport (periplasm) (12PPDRtpp)
   (R)-Propane-1,2-diol [periplasm] <=> (R)-Propane-1,2-diol [cytosol]

4. (S)-Propane-1,2-diol facilitated transport (periplasm) (12PPDStpp)
   (S)-Propane-1,2-diol [periplasm] <=> (S)-Propane-1,2-diol [cytosol]

5. 1,4-alpha-D-glucan transport via ABC system (periplasm) (14GLUCANabcpp)
   ATP [cytosol] + H2O [cytosol] + 1,4-alpha-D-glucan [periplasm] => 1,4-alpha-D-glucan [cytosol] + ADP [cytosol] + H+ [cytosol] + Phosphate [cytosol]
   Genes: WP_025304462.1 and WP_025304464.1 and WP_025304465.1 and WP_025304466.1

6. 2-Acyl-sn-glycero-3-phosphatidate (n-C12:0) transporter via facilitated diffusion (periplasm) (2AGPA120tipp)
   2-dodecanoyl-sn-glycerol 3-phosphate [periplasm] => 2-dodecanoyl-sn-glycerol 3-phosphate [cytosol]
   Genes: WP_025304070.1

7. 2-Acyl-sn-glycero-3-phosphatidate (n-C14:0) transporter via facilitated diffusion (periplasm) (2AGPA140tipp)
   2-tetradecanoyl-sn-glycerol 3-phosphate [periplasm] => 2-tetradecanoyl-sn-glycerol 3-phosphate [cytosol]
   Genes: WP_025304070.1

8. 2-Acyl-sn-glycero-3-phosphatidate (n-C14:1) transporter via facilitated diffusion (periplasm) (2AGPA141tipp)
   2-tetradec-7-enoyl-sn-glycerol 3-phosphate [periplasm] => 2-tetradec-7-enoyl-sn-glycerol 3-phosphate [cytosol]
   Genes: WP_025304070.1

9. 2-Acyl-sn-glycero-3-phosphatidate (n-C16:0) transporter via facilitated diffusion (periplasm) (2AGPA160tipp)
   2-hexadecanoyl-sn-glycerol 3-phosphate [periplasm] => 2-hexadecanoyl-sn-glycerol 3-phosphate [cytosol]
   Genes: WP_025304070.1

10. 2-Acyl-sn-glycero-3-phosphatidate (n-C16:1) transporter via facilitated diffusion (periplasm) (2AGPA161tipp)
   2-hexadec-9-enoyl-sn-glycerol 3-phosphate [periplasm] => 2-hexadec-9-enoyl-sn-glycerol 3-phosphate [cytosol]
   Genes: WP_025304070.1

11. 2-Acyl-sn-glycero-3-phosphatidate (n-C18:0) transporter via facilitated diffusion (periplasm) (2AGPA180tipp)
   2-octadecanoyl-sn-glycerol 3-phosphate [periplasm] => 2-octadecanoyl-sn-glycerol 3-phosphate [cytosol]
   Genes: WP_025304070.1

12. 2-Acyl-sn-glycero-3-phosphatidate (n-C18:1) transporter via facilitated diffusion (periplasm) (2AGPA181tipp)
   2-octadec-11-enoyl-sn-glycerol 3-phosphate [periplasm] => 2-octadec-11-enoyl-sn-glycerol 3-phosphate [cytosol]
   Genes: WP_025304070.1

13. 2-Acyl-sn-glycero-3-phosphoethanolamine (n-C12:0) transporter via facilitated diffusion (periplasm) (2AGPE120tipp)
   2-Acyl-sn-glycero-3-phosphoethanolamine (n-C12:0) [periplasm] => 2-Acyl-sn-glycero-3-phosphoethanolamine (n-C12:0) [cytosol]
   Genes: WP_025304070.1

14. 2-Acyl-sn-glycero-3-phosphoethanolamine (n-C14:0) transporter via facilitated diffusion (periplasm) (2AGPE140tipp)
   2-Acyl-sn-glycero-3-phosphoethanolamine (n-C14:0) [periplasm] => 2-Acyl-sn-glycero-3-phosphoethanolamine (n-C14:0) [cytosol]
   Genes: WP_025304070.1

15. 2-Acyl-sn-glycero-3-phosphoethanolamine (n-C14:1) transporter via facilitated diffusion (periplasm) (2AGPE141tipp)
   2-Acyl-sn-glycero-3-phosphoethanolamine (n-C14:1) [periplasm] => 2-Acyl-sn-glycero-3-phosphoethanolamine (n-C14:1) [cytosol]
   Genes: WP_025304070.1

16. 2-Acyl-sn-glycero-3-phosphoethanolamine (n-C16:0) transporter via facilitated diffusion (periplasm) (2AGPE160tipp)
   2-Acyl-sn-glycero-3-phosphoethanolamine (n-C16:0) [periplasm] => 2-Acyl-sn-glycero-3-phosphoethanolamine (n-C16:0) [cytosol]
   Genes: WP_025304070.1

17. 2-Acyl-sn-glycero-3-phosphoethanolamine (n-C16:1) transporter via facilitated diffusion (periplasm) (2AGPE161tipp)
   2-Acyl-sn-glycero-3-phosphoethanolamine (n-C16:1) [periplasm] => 2-Acyl-sn-glycero-3-phosphoethanolamine (n-C16:1) [cytosol]
   Genes: WP_025304070.1

18. 2-Acyl-sn-glycero-3-phosphoethanolamine (n-C18:0) transporter via facilitated diffusion (periplasm) (2AGPE180tipp)
   2-Acyl-sn-glycero-3-phosphoethanolamine (n-C18:0) [periplasm] => 2-Acyl-sn-glycero-3-phosphoethanolamine (n-C18:0) [cytosol]
   Genes: WP_025304070.1

19. 2-Acyl-sn-glycero-3-phosphoethanolamine (n-C18:1) transporter via facilitated diffusion (periplasm) (2AGPE181tipp)
   2-Acyl-sn-glycero-3-phosphoethanolamine (n-C18:1) [periplasm] => 2-Acyl-sn-glycero-3-phosphoethanolamine (n-C18:1) [cytosol]
   Genes: WP_025304070.1

20. 2-Acyl-sn-glycero-3-phosphoglycerol (n-C12:0) transporter via facilitated diffusion (periplasm) (2AGPG120tipp)
   2-Acyl-sn-glycero-3-phosphoglycerol (n-C12:0) [periplasm] => 2-Acyl-sn-glycero-3-phosphoglycerol (n-C12:0) [cytosol]
   Genes: WP_025304070.1

21. 2-Acyl-sn-glycero-3-phosphoglycerol (n-C14:0) transporter via facilitated diffusion (periplasm) (2AGPG140tipp)
   2-Acyl-sn-glycero-3-phosphoglycerol (n-C14:0) [periplasm] => 2-Acyl-sn-glycero-3-phosphoglycerol (n-C14:0) [cytosol]
   Genes: WP_025304070.1

22. 2-Acyl-sn-glycero-3-phosphoglycerol (n-C14:1) transporter via facilitated diffusion (periplasm) (2AGPG141tipp)
   2-Acyl-sn-glycero-3-phosphoglycerol (n-C14:1) [periplasm] => 2-Acyl-sn-glycero-3-phosphoglycerol (n-C14:1) [cytosol]
   Genes: WP_025304070.1

23. 2-Acyl-sn-glycero-3-phosphoglycerol (n-C16:0) transporter via facilitated diffusion (periplasm) (2AGPG160tipp)
   2-Acyl-sn-glycero-3-phosphoglycerol (n-C16:0) [periplasm] => 2-Acyl-sn-glycero-3-phosphoglycerol (n-C16:0) [cytosol]
   Genes: WP_025304070.1

24. 2-Acyl-sn-glycero-3-phosphoglycerol (n-C16:1) transporter via facilitated diffusion (periplasm) (2AGPG161tipp)
   2-Acyl-sn-glycero-3-phosphoglycerol (n-C16:1) [periplasm] => 2-Acyl-sn-glycero-3-phosphoglycerol (n-C16:1) [cytosol]
   Genes: WP_025304070.1

25. 2-Acyl-sn-glycero-3-phosphoglycerol (n-C18:0) transporter via facilitated diffusion (periplasm) (2AGPG180tipp)
   2-Acyl-sn-glycero-3-phosphoglycerol (n-C18:0) [periplasm] => 2-Acyl-sn-glycero-3-phosphoglycerol (n-C18:0) [cytosol]
   Genes: WP_025304070.1

26. 2-Acyl-sn-glycero-3-phosphoglycerol (n-C18:1) transporter via facilitated diffusion (periplasm) (2AGPG181tipp)
   2-Acyl-sn-glycero-3-phosphoglycerol (n-C18:1) [periplasm] => 2-Acyl-sn-glycero-3-phosphoglycerol (n-C18:1) [cytosol]
   Genes: WP_025304070.1

27. 2DHGLCNkt tpp (2DHGLCNkt_tpp)
   H+ [periplasm] + 2-Dehydro-D-gluconate [periplasm] => H+ [cytosol] + 2-Dehydro-D-gluconate [cytosol]
   Genes: WP_025304771.1

28. D Glycerate 2 phosphate phosphate antiporter periplasm (2PGt6pp)
   Phosphate [cytosol] + D-Glycerate 2-phosphate [periplasm] => D-Glycerate 2-phosphate [cytosol] + Phosphate [periplasm]

29. 3,4DHBZ1t LPAREN pp RPAREN (3_4DHBZ1t_pp)
   H+ [periplasm] + 3,4-Dihydroxybenzoate [periplasm] <=> H+ [cytosol] + 3,4-Dihydroxybenzoate [cytosol]
   Genes: WP_025301605.1

30. 3-hydroxypropionate transport via proton symport (periplasm) (3HPPtpp)
   3-Hydroxypropanoate [cytosol] + H+ [cytosol] => 3-Hydroxypropanoate [periplasm] + H+ [periplasm]

31. 3OXOADPt LPAREN pp RPAREN (3OXOADPt_pp)
   H+ [periplasm] + 3-Oxoadipate [periplasm] <=> H+ [cytosol] + 3-Oxoadipate [cytosol]
   Genes: WP_025304008.1

32. 3 Phospho D glycerate phosphate antiporter periplasm (3PGt6pp)
   Phosphate [cytosol] + 3-Phospho-D-glycerate [periplasm] => 3-Phospho-D-glycerate [cytosol] + Phosphate [periplasm]

33. 4 hydroxyphenylacetate transport in via proton symport periplasm (4HOXPACt2pp)
   H+ [periplasm] + 4-Hydroxyphenylacetate [periplasm] => H+ [cytosol] + 4-Hydroxyphenylacetate [cytosol]
   Genes: QRD25_RS11210 [WP_004938595_1] or WP_016929187.1 or WP_025302337.1 or WP_025302515.1 or WP_025304205.1

34. 4-hydroxy-L-threonine transport (4HTHRtrpp)
   H+ [periplasm] + 4-Hydroxy-L-threonine [periplasm] <=> 4-Hydroxy-L-threonine [cytosol] + H+ [cytosol]

35. 5-Dehydro-D-gluconate transport via proton symport, reversible (periplasm) (5DGLCNt2rpp)
   5-Dehydro-D-gluconate [periplasm] + H+ [periplasm] <=> 5-Dehydro-D-gluconate [cytosol] + H+ [cytosol]

36. Acetoacetate transport via proton symport  (periplasm) (ACACt2pp)
   Acetoacetate [periplasm] + H+ [periplasm] <=> Acetoacetate [cytosol] + H+ [cytosol]

37. Acetaldehyde reversible transport (periplasm) (ACALDtpp)
   Acetaldehyde [periplasm] <=> Acetaldehyde [cytosol]
   Genes: none (spontaneous)

38. N-Acetyl-D-glucosamine transport via PEP:Pyr PTS  (periplasm) (ACGAptspp)
   Phosphoenolpyruvate [cytosol] + N-Acetyl-D-glucosamine [periplasm] => N-Acetyl-D-glucosamine 6-phosphate [cytosol] + Pyruvate [cytosol]
   Genes: (ptsH [WP_004936458_1] and WP_025301857.1) or (ptsH [WP_004936458_1] and crr [WP_004936467_1] and WP_016928184.1) or (ptsH [WP_004936458_1] and crr [WP_004936467_1] and WP_016928184.1 and WP_025303782.1)

39. N-acetyl-D-mannosamine transport via PTS  (periplasm) (ACMANAptspp)
   Phosphoenolpyruvate [cytosol] + N-Acetyl-D-mannosamine [periplasm] => N-Acetyl-D-mannosamine 6-phosphate [cytosol] + Pyruvate [cytosol]
   Genes: (ptsH [WP_004936458_1] and QRD25_RS13780 [WP_015378156_1] and QRD25_RS13785 [WP_015378157_1] and WP_025303159.1) or (ptsH [WP_004936458_1] and QRD25_RS13780 [WP_015378156_1] and QRD25_RS13785 [WP_015378157_1] and WP_025303159.1 and WP_025303782.1)

40. Cisaconitate transport periplasm (ACONCtupp)
   Cis-Aconitate [periplasm] => Cis-Aconitate [cytosol]

41. O-Acetyl-L-serine export via facilitated transport (ACSERtpp)
   O-Acetyl-L-serine [cytosol] => O-Acetyl-L-serine [periplasm]
   Genes: WP_025301996.1 or WP_025301997.1 or WP_025304514.1

42. Na+/Acetate symport (periplasm) (ACt4pp)
   Acetate [periplasm] + Sodium [periplasm] <=> Acetate [cytosol] + Sodium [cytosol]
   Genes: WP_025304954.1

43. Adenine transport via proton symport (reversible) (periplasm) (ADEt2rpp)
   Adenine [periplasm] + H+ [periplasm] <=> Adenine [cytosol] + H+ [cytosol]
   Genes: WP_025304431.1 or WP_025304709.1 or WP_025304750.1

44. Adenosine transport in via proton symport (periplasm) (ADNt2pp)
   Adenosine [periplasm] + H+ [periplasm] <=> Adenosine [cytosol] + H+ [cytosol]
   Genes: QRD25_RS17285 [WP_004936373_1] or WP_025304296.1

45. 2-oxoglutarate reversible transport via symport (periplasm) (AKGt2rpp)
   2-Oxoglutarate [periplasm] + H+ [periplasm] <=> 2-Oxoglutarate [cytosol] + H+ [cytosol]
   Genes: WP_025303494.1 or WP_025304008.1

46. D-alanyl-D-alanine (DalaDala) transport via ABC system (periplasm) (ALAALAabcpp)
   ATP [cytosol] + H2O [cytosol] + D-Alanyl-D-alanine [periplasm] => ADP [cytosol] + D-Alanyl-D-alanine [cytosol] + H+ [cytosol] + Phosphate [cytosol]
   Genes: (WP_015376237.1 and WP_025304836.1 and WP_025304838.1 and WP_025304839.1 and WP_038630050.1) or (WP_016927339.1 and WP_025303183.1 and WP_025303221.1 and WP_025303223.1 and WP_025303224.1)

47. L-alanine transport in via proton symport (periplasm) (ALAt2pp)
   L-Alanine [periplasm] + H+ [periplasm] => L-Alanine [cytosol] + H+ [cytosol]
   Genes: WP_025302335.1 or WP_025304867.1

48. L-alanine transport in via sodium symport (periplasm) (ALAt4pp)
   L-Alanine [periplasm] + Sodium [periplasm] => L-Alanine [cytosol] + Sodium [cytosol]
   Genes: WP_025301518.1

49. D-allose transport via ABC system (periplasm) (ALLabcpp)
   ATP [cytosol] + H2O [cytosol] + D-Allose [periplasm] => ADP [cytosol] + D-Allose [cytosol] + H+ [cytosol] + Phosphate [cytosol]

50. Allantoin transport in via proton symport (periplasm) (ALLTNt2rpp)
   Allantoin [periplasm] + H+ [periplasm] <=> Allantoin [cytosol] + H+ [cytosol]

51. Arbutin transport via PEP:Pyr PTS (periplasm) (ARBTptspp)
   Phosphoenolpyruvate [cytosol] + Arbutin [periplasm] => Arbutin 6-phosphate [cytosol] + Pyruvate [cytosol]
   Genes: (ptsH [WP_004936458_1] and WP_025303782.1 and WP_025304826.1) or (ptsH [WP_004936458_1] and WP_025303782.1 and WP_025305127.1) or (ptsH [WP_004936458_1] and WP_025303782.1 and WP_025305128.1)

52. L-ascorbate transport via PEP:Pyr PTS (periplasm) (ASCBptspp)
   Phosphoenolpyruvate [cytosol] + L-Ascorbate [periplasm] => L-ascorbate-6-phosphate [cytosol] + Pyruvate [cytosol]

53. L-asparagine reversible transport via proton symport (periplasm) (ASNt2rpp)
   L-Asparagine [periplasm] + H+ [periplasm] <=> L-Asparagine [cytosol] + H+ [cytosol]
   Genes: WP_025301945.1

54. Arsenite efflux via ATP hydrolysis (periplasm) (ASO3t8pp), EC 3.6.3.16
   Arsenite [cytosol] + ATP [cytosol] + H2O [cytosol] => ADP [cytosol] + H+ [cytosol] + Phosphate [cytosol] + Arsenite [periplasm]
   Genes: WP_025303340.1

55. Arsenate reversible transport via symport (periplasm) (ASO4rt2rpp)
   H+ [periplasm] + Arsenate [periplasm] <=> Arsenate [cytosol] + H+ [cytosol]

56. L-aspartate transport via ABC system (periplasm) (ASPabcpp), EC 3.6.3.21
   ATP [cytosol] + H2O [cytosol] + L-Aspartate [periplasm] => ADP [cytosol] + L-Aspartate [cytosol] + H+ [cytosol] + Phosphate [cytosol]
   Genes: WP_019454074.1 and WP_025301847.1 and WP_025301848.1 and WP_025301849.1

57. Aspartate transport via proton symport (2 H) (periplasm) (ASPt2_2pp)
   L-Aspartate [periplasm] + 2 H+ [periplasm] => L-Aspartate [cytosol] + 2 H+ [cytosol]
   Genes: WP_016929514.1

58. L-asparate transport via proton symport (3 H) (periplasm) (ASPt2_3pp)
   L-Aspartate [periplasm] + 3 H+ [periplasm] => L-Aspartate [cytosol] + 3 H+ [cytosol]
   Genes: WP_025302367.1 or WP_025305003.1

59. L-aspartate transport in via proton symport (periplasm) (ASPt2pp)
   L-Aspartate [periplasm] + H+ [periplasm] => L-Aspartate [cytosol] + H+ [cytosol]
   Genes: WP_025304956.1

60. Beta-alanine transport in via proton symport (periplasm) (BALAt2pp)
   Beta-Alanine [periplasm] + H+ [periplasm] => Beta-Alanine [cytosol] + H+ [cytosol]
   Genes: WP_025302335.1 or WP_025304867.1

61. Butanesulfonate transport via ABC system (periplasm) (BUTSO3abcpp)
   ATP [cytosol] + H2O [cytosol] + Butanesulfonate [periplasm] => ADP [cytosol] + Butanesulfonate [cytosol] + H+ [cytosol] + Phosphate [cytosol]
   Genes: (WP_025302296.1 and WP_025302297.1 and WP_025302299.1) or (WP_025302297.1 and WP_025302299.1 and WP_025303401.1) or (WP_025302297.1 and WP_025302299.1 and WP_025304340.1) or (WP_025304510.1 and WP_025304511.1 and WP_025304512.1)

62. Butyrate transport via proton symport, reversible (periplasm) (BUTt2rpp)
   Butyrate (n-C4:0) [periplasm] + H+ [periplasm] <=> Butyrate (n-C4:0) [cytosol] + H+ [cytosol]

63. Cellobiose transport via PEPPyr PTS (CELBpts)
   Phosphoenolpyruvate [cytosol] + Cellobiose [extracellular space] => Pyruvate [cytosol] + 6pgg c [cytosol]

64. L-Cysteinylglycine (Cys-Gly) transport via ABC system (periplasm) (CGLYabcpp)
   ATP [cytosol] + H2O [cytosol] + Cys-Gly [periplasm] => ADP [cytosol] + Cys-Gly [cytosol] + H+ [cytosol] + Phosphate [cytosol]
   Genes: WP_015376237.1 and WP_025304836.1 and WP_025304838.1 and WP_025304839.1 and WP_038630050.1

65. Choline transport via ABC system (periplasm) (CHLabcpp)
   ATP [cytosol] + H2O [cytosol] + Choline [periplasm] => ADP [cytosol] + Choline [cytosol] + H+ [cytosol] + Phosphate [cytosol]
   Genes: (WP_015377782.1 and WP_016927861.1 and WP_025302718.1) or (WP_016927861.1 and WP_025302718.1 and WP_025302719.1)

66. Choline transport via proton symport (periplasm) (CHLt2pp)
   Choline [periplasm] + H+ [periplasm] => Choline [cytosol] + H+ [cytosol]
   Genes: WP_025302108.1 or WP_025304098.1 or WP_025304182.1

67. Chitobiose transport via PEP:Pyr PTS (periplasm) (CHTBSptspp)
   Phosphoenolpyruvate [cytosol] + N,N'-diacetylchitobiose [periplasm] => Diacetylchitobiose-6-phosphate [cytosol] + Pyruvate [cytosol]
   Genes: WP_025303782.1

68. CITt kt (CITt_kt)
   Citrate [periplasm] + H+ [periplasm] => Citrate [cytosol] + H+ [cytosol]
   Genes: WP_025303014.1

69. CO2 transporter via diffusion (periplasm) (CO2tpp)
   CO2 [periplasm] <=> CO2 [cytosol]
   Genes: none (spontaneous)

70. L-carnitine transport via ABC system (periplasm) (CRNabcpp)
   ATP [cytosol] + H2O [cytosol] + L-Carnitine [periplasm] => ADP [cytosol] + L-Carnitine [cytosol] + H+ [cytosol] + Phosphate [cytosol]
   Genes: (WP_015377782.1 and WP_016927861.1 and WP_025302718.1) or (WP_016927861.1 and WP_025302718.1 and WP_025302719.1) or (WP_016929846.1 and WP_025303997.1 and WP_025303998.1)

71. L-carnitine outward transport (H+ antiport) (CRNt2rpp)
   L-Carnitine [periplasm] + H+ [periplasm] <=> L-Carnitine [cytosol] + H+ [cytosol]
   Genes: WP_025301519.1 or WP_025302375.1

72. D-carnitine transport via ABC system (periplasm) (CRNDabcpp)
   ATP [cytosol] + H2O [cytosol] + D-Carnitine [periplasm] => ADP [cytosol] + D-Carnitine [cytosol] + H+ [cytosol] + Phosphate [cytosol]
   Genes: WP_016929846.1 and WP_025303997.1 and WP_025303998.1

73. D-carnitine outward transport (H+ antiport) (CRNDt2rpp)
   D-Carnitine [periplasm] + H+ [periplasm] <=> D-Carnitine [cytosol] + H+ [cytosol]
   Genes: WP_025301519.1 or WP_025302375.1

74. Crotonobetaine transport via ABC system (periplasm) (CTBTabcpp)
   ATP [cytosol] + H2O [cytosol] + Crotonobetaine [periplasm] => ADP [cytosol] + Crotonobetaine [cytosol] + H+ [cytosol] + Phosphate [cytosol]
   Genes: WP_016929846.1 and WP_025303997.1 and WP_025303998.1

75. Cronobetaine outward transport (H+ antiport) (CTBTt2rpp)
   Crotonobetaine [periplasm] + H+ [periplasm] <=> Crotonobetaine [cytosol] + H+ [cytosol]
   Genes: WP_025301519.1 or WP_025302375.1

76. Cyanate transport via proton symport (periplasm) (CYNTt2pp)
   Cyanate [periplasm] + H+ [periplasm] => Cyanate [cytosol] + H+ [cytosol]
   Genes: WP_025304805.1

77. D-cysteine uptake via ABC system (periplasm) (CYSDabcpp)
   ATP [cytosol] + H2O [cytosol] + D-Cysteine [periplasm] => ADP [cytosol] + D-Cysteine [cytosol] + H+ [cytosol] + Phosphate [cytosol]

78. Cytidine transport in via proton symport (periplasm) (CYTDt2pp)
   Cytidine [periplasm] + H+ [periplasm] <=> Cytidine [cytosol] + H+ [cytosol]
   Genes: QRD25_RS17285 [WP_004936373_1] or WP_025304296.1

79. Deoxyadenosine transport in via proton symport (periplasm) (DADNt2pp)
   Deoxyadenosine [periplasm] + H+ [periplasm] => Deoxyadenosine [cytosol] + H+ [cytosol]
   Genes: QRD25_RS17285 [WP_004936373_1]

80. D-alanine transport in via proton symport (periplasm) (DALAt2pp)
   D-Alanine [periplasm] + H+ [periplasm] => D-Alanine [cytosol] + H+ [cytosol]
   Genes: WP_025302335.1 or WP_025304867.1

81. Deoxycytidine transport in via proton symport (periplasm) (DCYTt2pp)
   Deoxycytidine [periplasm] + H+ [periplasm] => Deoxycytidine [cytosol] + H+ [cytosol]
   Genes: QRD25_RS17285 [WP_004936373_1]

82. 2-dehydro-3-deoxy-D-gluconate transport via proton symport, reversible (periplasm) (DDGLCNt2rpp)
   2-Dehydro-3-deoxy-D-gluconate [periplasm] + H+ [periplasm] <=> 2-Dehydro-3-deoxy-D-gluconate [cytosol] + H+ [cytosol]

83. Dihydroxyacetone transport via facilitated diffusion (periplasm) (DHAtpp)
   Dihydroxyacetone [periplasm] <=> Dihydroxyacetone [cytosol]

84. D-lactate transport via proton symport (periplasm) (D_LACt2pp)
   H+ [periplasm] + D-Lactate [periplasm] <=> H+ [cytosol] + D-Lactate [cytosol]
   Genes: WP_025303454.1 or WP_025304092.1

85. Deoxy D ribose transport via proton symport periplasm (DRIBtpp)
   H+ [periplasm] + Deoxyribose [periplasm] <=> H+ [cytosol] + Deoxyribose [cytosol]

86. D-serine transport in via proton symport (periplasm) (DSERt2pp)
   H+ [periplasm] + D-Serine [periplasm] => H+ [cytosol] + D-Serine [cytosol]
   Genes: WP_025302335.1 or WP_025304867.1

87. Deoxyuridine transport in via proton symport (periplasm) (DURIt2pp)
   Deoxyuridine [periplasm] + H+ [periplasm] => Deoxyuridine [cytosol] + H+ [cytosol]
   Genes: QRD25_RS17285 [WP_004936373_1]

88. Ethanesulfonate transport via ABC system (periplasm) (ETHSO3abcpp)
   ATP [cytosol] + H2O [cytosol] + Ethanesulfonate [periplasm] => ADP [cytosol] + Ethanesulfonate [cytosol] + H+ [cytosol] + Phosphate [cytosol]
   Genes: (WP_025302296.1 and WP_025302297.1 and WP_025302299.1) or (WP_025302297.1 and WP_025302299.1 and WP_025303401.1) or (WP_025302297.1 and WP_025302299.1 and WP_025304340.1)

89. Ethanol reversible transport via diffusion (periplasm) (ETOHtrpp)
   Ethanol [periplasm] <=> Ethanol [cytosol]
   Genes: none (spontaneous)

90. Fructose-6-phosphate transport via phosphate antiport (periplasm) (F6Pt6_2pp)
   2 Phosphate [cytosol] + D-Fructose 6-phosphate [periplasm] => D-Fructose 6-phosphate [cytosol] + 2 Phosphate [periplasm]

91. Formaldehyde transport via diffusion (periplasm) (FALDtpp)
   Formaldehyde [periplasm] <=> Formaldehyde [cytosol]
   Genes: none (spontaneous)

92. Iron (II) transport via ABC system (GTP) (periplasm) (FE2Gabcpp)
   GTP [cytosol] + H2O [cytosol] + Fe2+ [periplasm] => Fe2+ [cytosol] + GDP [cytosol] + H+ [cytosol] + Phosphate [cytosol]
   Genes: WP_025302489.1

93. Iron (III) transport via ABC system (GTP) (periplasm) (FE3Gabcpp)
   GTP [cytosol] + H2O [cytosol] + Fe3+ [periplasm] => Fe3+ [cytosol] + GDP [cytosol] + H+ [cytosol] + Phosphate [cytosol]
   Genes: WP_025302489.1

94. Enterochelin transport2 via ABC system periplasm (FEENTER2tpp)
   ATP [cytosol] + Enterochelin [cytosol] + H2O [cytosol] => ADP [cytosol] + H+ [cytosol] + Phosphate [cytosol] + Enterochelin [periplasm]
   Genes: WP_025301727.1

95. Enterochelin transport (secretion) (FEENTERtpp)
   Enterochelin [cytosol] + H+ [periplasm] => H+ [cytosol] + Enterochelin [periplasm]
   Genes: WP_025304967.1

96. Formamide transport (FOAMtrpp)
   Formamide [cytosol] <=> Formamide [periplasm]

97. Fructose transport via PEP:Pyr PTS (f6p generating) (periplasm) (FRUpts2pp)
   Phosphoenolpyruvate [cytosol] + D-Fructose [periplasm] => D-Fructose 6-phosphate [cytosol] + Pyruvate [cytosol]
   Genes: (ptsH [WP_004936458_1] and QRD25_RS13780 [WP_015378156_1] and QRD25_RS13785 [WP_015378157_1] and WP_025303159.1) or (ptsH [WP_004936458_1] and QRD25_RS13780 [WP_015378156_1] and QRD25_RS13785 [WP_015378157_1] and WP_025303159.1 and WP_025303782.1)

98. D-fructose transport via PEP:Pyr PTS (periplasm) (FRUptspp)
   Phosphoenolpyruvate [cytosol] + D-Fructose [periplasm] => D-Fructose 1-phosphate [cytosol] + Pyruvate [cytosol]
   Genes: (ptsH [WP_004936458_1] and WP_025303541.1 and WP_025303543.1) or (ptsH [WP_004936458_1] and npr [WP_004937034_1] and WP_025303541.1 and WP_025303782.1) or (ptsH [WP_004936458_1] and WP_025303541.1 and WP_025303543.1 and WP_025303782.1) or (ptsH [WP_004936458_1] and WP_025303541.1 and WP_025303782.1 and WP_038629931.1)

99. D-fructuronate transport via proton symport, reversible (periplasm) (FRUURt2rpp)
   D-Fructuronate [periplasm] + H+ [periplasm] <=> D-Fructuronate [cytosol] + H+ [cytosol]
   Genes: WP_025301795.1

100. L-fucose transport via proton symport (periplasm) (FUCtpp)
   L-Fucose [periplasm] + H+ [periplasm] <=> L-Fucose [cytosol] + H+ [cytosol]
   Genes: WP_025305197.1

101. Fumarate transport via proton symport (2 H) (periplasm) (FUMt2_2pp)
   Fumarate [periplasm] + 2 H+ [periplasm] => Fumarate [cytosol] + 2 H+ [cytosol]
   Genes: WP_016929514.1

102. Succinate:fumarate antiporter (periplasm) (SUCFUMtpp)
   Succinate [cytosol] + Fumarate [periplasm] <=> Fumarate [cytosol] + Succinate [periplasm]
   Genes: WP_025302161.1 or WP_025302367.1 or WP_025305003.1

103. Succinate transport via proton symport (2 H) (periplasm) (SUCCt2_2pp)
   2 H+ [periplasm] + Succinate [periplasm] => 2 H+ [cytosol] + Succinate [cytosol]
   Genes: WP_016929514.1

104. Citrate transport via succinate antiport (periplasm) (CITt7pp)
   Succinate [cytosol] + Citrate [periplasm] => Citrate [cytosol] + Succinate [periplasm]
   Genes: WP_004940821.1

105. Succintate transport via proton symport (3 H) (periplasm) (SUCCt2_3pp)
   3 H+ [periplasm] + Succinate [periplasm] => 3 H+ [cytosol] + Succinate [cytosol]
   Genes: WP_025302367.1 or WP_025305003.1

106. Fumarate transport via proton symport (3 H) (periplasm) (FUMt2_3pp)
   Fumarate [periplasm] + 3 H+ [periplasm] => Fumarate [cytosol] + 3 H+ [cytosol]
   Genes: WP_025302161.1 or WP_025302367.1 or WP_025305003.1

107. Sn-glycerol-3-phosphocholine transport via ABC system (periplasm) (G3PCabcpp)
   ATP [cytosol] + H2O [cytosol] + Sn-Glycero-3-phosphocholine [periplasm] => ADP [cytosol] + Sn-Glycero-3-phosphocholine [cytosol] + H+ [cytosol] + Phosphate [cytosol]
   Genes: ugpA [WP_015376293_1] and WP_025304907.1 and WP_025304908.1 and WP_025304909.1

108. Sn-glycerol-3-phosphoethanolamine transport via ABC system (periplasm) (G3PEabcpp)
   ATP [cytosol] + H2O [cytosol] + Sn-Glycero-3-phosphoethanolamine [periplasm] => ADP [cytosol] + Sn-Glycero-3-phosphoethanolamine [cytosol] + H+ [cytosol] + Phosphate [cytosol]
   Genes: ugpA [WP_015376293_1] and WP_025304907.1 and WP_025304908.1 and WP_025304909.1

109. Sn-glycerol-3-phosphoglycerol transport via ABC system (periplasm) (G3PGabcpp)
   ATP [cytosol] + H2O [cytosol] + Glycerophosphoglycerol [periplasm] => ADP [cytosol] + Glycerophosphoglycerol [cytosol] + H+ [cytosol] + Phosphate [cytosol]
   Genes: ugpA [WP_015376293_1] and WP_025304907.1 and WP_025304908.1 and WP_025304909.1

110. Sn-glycerol-3-phosphoethanolamine transport via ABC system (periplasm) (G3PIabcpp)
   ATP [cytosol] + H2O [cytosol] + Sn-Glycero-3-phospho-1-inositol [periplasm] => ADP [cytosol] + Sn-Glycero-3-phospho-1-inositol [cytosol] + H+ [cytosol] + Phosphate [cytosol]
   Genes: ugpA [WP_015376293_1] and WP_025304907.1 and WP_025304908.1 and WP_025304909.1

111. Sn-glycerol-3-phosphoserine transport via ABC system (periplasm) (G3PSabcpp)
   ATP [cytosol] + H2O [cytosol] + Glycerophosphoserine [periplasm] => ADP [cytosol] + Glycerophosphoserine [cytosol] + H+ [cytosol] + Phosphate [cytosol]
   Genes: ugpA [WP_015376293_1] and WP_025304907.1 and WP_025304908.1 and WP_025304909.1

112. D-galactose transport via ABC system (periplasm) (GALabcpp), EC 3.6.3.17
   ATP [cytosol] + H2O [cytosol] + D-Galactose [periplasm] => ADP [cytosol] + D-Galactose [cytosol] + H+ [cytosol] + Phosphate [cytosol]
   Genes: mglC [WP_004938953_1] and mglA [WP_004938959_1] and WP_025302149.1

113. L-galactonate transport via proton symport (periplasm) (GALCTNLt2pp)
   L-Galactonate [periplasm] + H+ [periplasm] => L-Galactonate [cytosol] + H+ [cytosol]
   Genes: WP_025304205.1

114. D-galactonate transport via proton symport (periplasm) (GALCTNt2pp)
   D-Galactonate [periplasm] + H+ [periplasm] => D-Galactonate [cytosol] + H+ [cytosol]

115. D-galactarte transport via proton symport, reversible (periplasm) (GALCTt2rpp)
   D-Galactarate [periplasm] + H+ [periplasm] <=> D-Galactarate [cytosol] + H+ [cytosol]
   Genes: WP_025304199.1

116. D-galactose transport in via proton symport (periplasm) (GALt2pp)
   D-Galactose [periplasm] + H+ [periplasm] => D-Galactose [cytosol] + H+ [cytosol]
   Genes: WP_025301814.1

117. Galactitol transport via PEP:Pyr PTS (periplasm) (GALTptspp)
   Phosphoenolpyruvate [cytosol] + Galactitol [periplasm] => Galactitol 1-phosphate [cytosol] + Pyruvate [cytosol]

118. D-galacturonate transport via proton symport, reversible (periplasm) (GALURt2rpp)
   D-Galacturonate [periplasm] + H+ [periplasm] <=> D-Galacturonate [cytosol] + H+ [cytosol]
   Genes: WP_025304349.1

119. D-Glucosamine 6-phosphate transport via phosphate antiport (periplasm) (GAM6Pt6_2pp)
   2 Phosphate [cytosol] + D-Glucosamine 6-phosphate [periplasm] => D-Glucosamine 6-phosphate [cytosol] + 2 Phosphate [periplasm]

120. D-glucosamine transport via PEP:Pyr PTS (periplasm) (GAMptspp)
   Phosphoenolpyruvate [cytosol] + D-Glucosamine [periplasm] => D-Glucosamine 6-phosphate [cytosol] + Pyruvate [cytosol]
   Genes: (ptsH [WP_004936458_1] and QRD25_RS13780 [WP_015378156_1] and QRD25_RS13785 [WP_015378157_1] and WP_025303159.1) or (ptsH [WP_004936458_1] and QRD25_RS13780 [WP_015378156_1] and QRD25_RS13785 [WP_015378157_1] and WP_025303159.1 and WP_025303782.1)

121. D-glucose transport via ABC system (periplasm) (GLCabcpp), EC 3.6.3.17
   ATP [cytosol] + H2O [cytosol] + D-Glucose [periplasm] => ADP [cytosol] + D-Glucose [cytosol] + H+ [cytosol] + Phosphate [cytosol]
   Genes: mglC [WP_004938953_1] and mglA [WP_004938959_1] and WP_025302149.1

122. D-gluconate transport via proton symport, reversible (periplasm) (GLCNt2rpp)
   D-Gluconate [periplasm] + H+ [periplasm] <=> D-Gluconate [cytosol] + H+ [cytosol]
   Genes: gntT [WP_016930400_1] or WP_025301795.1 or WP_025302093.1 or WP_025304479.1

123. D-glucose transport via PEP:Pyr PTS (periplasm) (GLCptspp)
   Phosphoenolpyruvate [cytosol] + D-Glucose [periplasm] => D-Glucose 6-phosphate [cytosol] + Pyruvate [cytosol]
   Genes: (ptsH [WP_004936458_1] and crr [WP_004936467_1]) or (ptsH [WP_004936458_1] and crr [WP_004936467_1] and WP_016928184.1) or (ptsH [WP_004936458_1] and crr [WP_004936467_1] and WP_016928184.1 and WP_025303782.1) or (ptsH [WP_004936458_1] and crr [WP_004936467_1] and WP_025302694.1 and WP_025303782.1) or (ptsH [WP_004936458_1] and QRD25_RS13780 [WP_015378156_1] and QRD25_RS13785 [WP_015378157_1] and WP_025303159.1) or (ptsH [WP_004936458_1] and QRD25_RS13780 [WP_015378156_1] and QRD25_RS13785 [WP_015378157_1] and WP_025303159.1 and WP_025303782.1)

124. D-glucarate transport via proton symport, reversible (periplasm) (GLCRt2rpp)
   D-Glucarate [periplasm] + H+ [periplasm] <=> D-Glucarate [cytosol] + H+ [cytosol]
   Genes: WP_025304199.1

125. D-glucose transport in via proton symport (periplasm) (GLCt2pp)
   D-Glucose [periplasm] + H+ [periplasm] => D-Glucose [cytosol] + H+ [cytosol]
   Genes: WP_025301814.1

126. D-glucuronate transport via proton symport, reversible (periplasm) (GLCURt2rpp)
   D-Glucuronate [periplasm] + H+ [periplasm] <=> D-Glucuronate [cytosol] + H+ [cytosol]
   Genes: WP_025304349.1

127. L-glutamine transport via ABC system (periplasm) (GLNabcpp), EC 3.6.3.21
   ATP [cytosol] + H2O [cytosol] + L-Glutamine [periplasm] => ADP [cytosol] + L-Glutamine [cytosol] + H+ [cytosol] + Phosphate [cytosol]
   Genes: (WP_025301617.1 and WP_025302790.1) or (glnH [WP_004939223_1] and glnQ [WP_004939230_1] and WP_019454487.1) or (glnH [WP_004939223_1] and WP_019454487.1 and WP_025301825.1)

128. L-glutamate transport via ABC system (periplasm) (GLUabcpp), EC 3.6.3.21
   ATP [cytosol] + H2O [cytosol] + L-Glutamate [periplasm] => ADP [cytosol] + L-Glutamate [cytosol] + H+ [cytosol] + Phosphate [cytosol]
   Genes: WP_019454074.1 and WP_025301847.1 and WP_025301848.1 and WP_025301849.1

129. L-glutamate transport via proton symport, reversible (periplasm) (GLUt2rpp)
   L-Glutamate [periplasm] + H+ [periplasm] <=> L-Glutamate [cytosol] + H+ [cytosol]
   Genes: WP_025304956.1

130. Na+/glutamate symport (periplasm) (GLUt4pp)
   L-Glutamate [periplasm] + Sodium [periplasm] => L-Glutamate [cytosol] + Sodium [cytosol]
   Genes: WP_025304708.1

131. Glyceraldehyde facilitated diffusion (periplasm) (GLYALDtpp)
   D-Glyceraldehyde [periplasm] <=> D-Glyceraldehyde [cytosol]
   Genes: QRD25_RS23220 [WP_004931095_1]

132. Glycine betaine transport via ABC system (periplasm) (GLYBabcpp)
   ATP [cytosol] + H2O [cytosol] + Glycine betaine [periplasm] => ADP [cytosol] + Glycine betaine [cytosol] + H+ [cytosol] + Phosphate [cytosol]
   Genes: (WP_025302043.1 and WP_025302044.1) or (WP_015377782.1 and WP_016927861.1 and WP_025302718.1) or (WP_016927861.1 and WP_025302718.1 and WP_025302719.1)

133. Glycine betaine transport via proton symport (periplasm) (GLYBt2pp)
   Glycine betaine [periplasm] + H+ [periplasm] => Glycine betaine [cytosol] + H+ [cytosol]
   Genes: WP_025302375.1 or WP_025304182.1

134. Sn-Glycerol 2-phosphate transport via ABC system (periplasm) (GLYC2Pabcpp)
   ATP [cytosol] + H2O [cytosol] + Glycerol 2-phosphate [periplasm] => ADP [cytosol] + Glycerol 2-phosphate [cytosol] + H+ [cytosol] + Phosphate [cytosol]

135. Sn-Glycerol 3-phosphate transport via ABC system (periplasm) (GLYC3Pabcpp), EC 3.6.3.20
   ATP [cytosol] + H2O [cytosol] + Glycerol 3-phosphate [periplasm] => ADP [cytosol] + Glycerol 3-phosphate [cytosol] + H+ [cytosol] + Phosphate [cytosol]
   Genes: ugpA [WP_015376293_1] and WP_025304907.1 and WP_025304908.1 and WP_025304909.1

136. Glycerol-3-phosphate : phosphate antiporter (periplasm) (GLYC3Pt6pp)
   Phosphate [cytosol] + Glycerol 3-phosphate [periplasm] => Glycerol 3-phosphate [cytosol] + Phosphate [periplasm]
   Genes: WP_025304883.1

137. D-glycerate transport via proton symport, reversible (periplasm) (GLYCAt2rpp)
   (R)-Glycerate [periplasm] + H+ [periplasm] <=> (R)-Glycerate [cytosol] + H+ [cytosol]
   Genes: WP_025304199.1

138. Glycolate transport via proton symport, reversible (periplasm) (GLYCLTt2rpp)
   Glycolate [periplasm] + H+ [periplasm] <=> Glycolate [cytosol] + H+ [cytosol]
   Genes: WP_025303454.1 or WP_025304092.1

139. Glycolate transport via sodium symport (periplasm) (GLYCLTt4pp)
   Glycolate [periplasm] + Sodium [periplasm] => Glycolate [cytosol] + Sodium [cytosol]
   Genes: WP_025304954.1

140. Glycerol transport via channel (periplasm) (GLYCtpp)
   Glycerol [cytosol] <=> Glycerol [periplasm]
   Genes: QRD25_RS23220 [WP_004931095_1] (can also be spontaneous)

141. Glycine transport in via proton symport (periplasm) (GLYt2pp)
   Glycine [periplasm] + H+ [periplasm] => Glycine [cytosol] + H+ [cytosol]
   Genes: WP_025302335.1 or WP_025304182.1 or WP_025304867.1

142. Glycine transport in via sodium symport (periplasm) (GLYt4pp)
   Glycine [periplasm] + Sodium [periplasm] => Glycine [cytosol] + Sodium [cytosol]
   Genes: WP_025301518.1

143. Guanine transport in via proton symport (periplasm) (GUAt2pp)
   Guanine [periplasm] + H+ [periplasm] => Guanine [cytosol] + H+ [cytosol]
   Genes: WP_025304709.1

144. H2O transport via diffusion (periplasm) (H2Otpp)
   H2O [periplasm] <=> H2O [cytosol]
   Genes: WP_025301712.1 (can also be spontaneous)

145. H2s transport (periplasm) (H2St1pp)
   Hydrogen sulfide [cytosol] => Hydrogen sulfide [periplasm]
   Genes: none (spontaneous)

146. 3-hydroxycinnamic acid transport via proton symport, reversible (periplasm) (HCINNMt2rpp)
   3-hydroxycinnamic acid [periplasm] + H+ [periplasm] <=> 3-hydroxycinnamic acid [cytosol] + H+ [cytosol]
   Genes: WP_025302800.1 or WP_025303999.1

147. Hexanoate transport via proton symport, reversible (periplasm) (HEXt2rpp)
   H+ [periplasm] + Hexanoate (n-C6:0) [periplasm] <=> H+ [cytosol] + Hexanoate (n-C6:0) [cytosol]

148. L-histidine transport via ABC system (periplasm) (HISabcpp), EC 3.6.3.21
   ATP [cytosol] + H2O [cytosol] + L-Histidine [periplasm] => ADP [cytosol] + H+ [cytosol] + L-Histidine [cytosol] + Phosphate [cytosol]
   Genes: (WP_025301617.1 and WP_025302790.1) or (hisP [WP_004936098_1] and WP_025303685.1 and WP_025303686.1 and WP_025303687.1) or (hisP [WP_004936098_1] and WP_025303685.1 and WP_025303686.1 and WP_025304445.1)

149. L-histidine reversible transport via proton symport (periplasm) (HISt2rpp)
   H+ [periplasm] + L-Histidine [periplasm] <=> H+ [cytosol] + L-Histidine [cytosol]
   Genes: WP_025304234.1

150. L-homoserineserine efflux via proton symport (HOMt2pp)
   L-Homoserine [cytosol] + H+ [periplasm] => H+ [cytosol] + L-Homoserine [periplasm]
   Genes: WP_025302089.1 or WP_025304879.1